One subsystem of AGORA2 Escherichia coli 042, a genome-scale metabolic model of Escherichia coli 042, version 2.01: 13 reactions and 18 genes.

1. Alanine Racemase, EC 5.1.1.1
   L-alanine <-> D-alanine  (cytosol)
   Genes: 216592.3.1285.peg or 216592.3.4589.peg

2. D-alanine--D-alanine ligase (EC 6.3.2.4)
   2 D-alanine + ATP -> ADP + D-Alanyl-D-alanine + H+ + phosphate  (cytosol)

3. D-Amino acid dehydrogenase, EC 1.4.99.1
   D-alanine + FAD + H2O -> FADH2 + Ammonium + Pyruvate  (cytosol)
   Genes: EC042_RS06510 or WP_001266908.1

4. N-Acetyl-L-Aspartate Amidohydrolase, EC 3.5.1.15
   N-acetyl-L-aspartate(2-) + H2O -> Acetate + L-aspartate  (cytosol)
   Genes: EC042_RS10270

5. Argininosuccinate Synthase, EC 6.3.4.5
   L-aspartate + ATP + L-citrulline -> AMP + N(omega)-(L-Arginino)succinate + H+ + Diphosphate  (cytosol)
   Genes: 216592.3.3597_23.peg

6. Argininosuccinate Lyase, EC 4.3.2.1
   N(omega)-(L-Arginino)succinate <-> L-arginine + Fumarate  (cytosol)
   Genes: 216592.3.1248_25.peg or 216592.3.4498_26.peg

7. Asparagine Synthase (Glutamine-Hydrolysing), EC 6.3.5.4
   L-aspartate + ATP + L-glutamine + H2O -> AMP + L-asparagine + L-glutamate + H+ + Diphosphate  (cytosol)
   Genes: 216592.3.729_11.peg

8. L Aspartate ammonia ligase ADP forming
   L-aspartate + ATP + Ammonium <-> ADP + L-asparagine + H+ + phosphate  (cytosol)
   Genes: EC042_RS17495

9. L-Asparagine Amidohydrolase / Cyanoamino Acid Metabolism / Nitrogen Metabolism Ec:3.5.1.1 Ec:3.5.1.38
   L-asparagine + H2O -> L-aspartate + Ammonium  (cytosol)
   Genes: 216592.3.2010_16.peg or 216592.3.3298_15.peg

10. asparagine synthetase, EC 6.3.1.1
   L-aspartate + ATP + Ammonium -> AMP + L-asparagine + H+ + Diphosphate  (cytosol)
   Genes: 216592.3.4282.peg

11. L-aspartase, EC 4.3.1.1
   L-aspartate -> Fumarate + Ammonium  (cytosol)
   Genes: WP_000069437.1 or EC042_RS24640

12. Aspartate Transaminase, EC 2.6.1.1
   2-Oxoglutarate + L-aspartate <-> L-glutamate + Oxaloacetate  (cytosol)
   Genes: 216592.3.1052.peg

13. threo-3-hydroxy-L-aspartate ammonia-lyase
   threo-3-Hydroxy-L-aspartate <-> Ammonium + Oxaloacetate  (cytosol)
   Genes: EC042_RS03915 or WP_000695022.1

Subsystem: Alanine and aspartate metabolism